One subsystem of Gut microbiome atlas model msp_0732, a genome-scale metabolic model of Clostridiales bacterium CIM:MAG 442 (metagenomic species pangenome msp_0732): 3 reactions.
The model file names no subsystems; reactions are grouped by the subsystem or pathway that their identifiers have in BiGG, VMH, KEGG or MetaCyc, so a group may be only a fragment of its pathway.

1. rxn06663, EC 1.1.1.101
   NADPH + H+ + O-Alkylglycerone phosphate => NADP + 1-Alkyl-sn-glycero-3-phosphate  (cytosol)

2. Acetyl-CoA:1-alkyl-sn-glycero-3-phosphate 2-O-acetyltransferase, EC 2.3.1.51
   Acyl-CoA + 1-Alkyl-sn-glycero-3-phosphate => CoA + 2-Acyl-1-alkyl-sn-glycero-3-phosphate  (cytosol)

3. rxn07262, EC 3.1.4.4
   H2O + H+ + Plasmenylethanolamine => Aminoethanol + 2-Acyl-1-(1-alkenyl)-sn-glycero-3-phosphate  (cytosol)

Subsystem: Ether lipid metabolism